Purine synthesis in Bacteroides thetaiotaomicron CL09T03C10
Subsystem of AGORA2 Bacteroides thetaiotaomicron CL09T03C10, a genome-scale metabolic model of Bacteroides thetaiotaomicron CL09T03C10, version 2.01. It holds 12 reactions and 13 genes.

1. adenylsuccinate lyase, EC 4.3.2.2
   N6-(1,2-Dicarboxyethyl)-AMP <=> AMP + Fumarate  (cytosol)
   Genes: HMPREF1057_RS06800

2. adenylosuccinate lyase, EC 4.3.2.2
   (S)-2-[5-Amino-1-(5-phospho-D-ribosyl)imidazole-4-carboxamido]succinate <=> 5-Amino-1-(5-Phospho-D-ribosyl)imidazole-4-carboxamide + Fumarate  (cytosol)
   Genes: HMPREF1057_RS06800

3. Phosphoribosylaminoimidazolecarboxamide Formyltransferase, EC 2.1.2.3
   10-Formyltetrahydrofolate + 5-Amino-1-(5-Phospho-D-ribosyl)imidazole-4-carboxamide <=> 5-Formamido-1-(5-phospho-D-ribosyl)imidazole-4-carboxamide + 5,6,7,8-Tetrahydrofolate  (cytosol)
   Genes: 997888.3.3213_12.peg or 997888.3.3886_12.peg

4. IMP Cyclohydrolase, EC 2.1.2.3, 3.5.4.10
   Water + IMP <=> 5-Formamido-1-(5-phospho-D-ribosyl)imidazole-4-carboxamide  (cytosol)
   Genes: 997888.3.3213_12.peg

5. Glutamine Phosphoribosyldiphosphate Amidotransferase, EC 2.4.2.14
   L-glutamine + Water + 5-Phospho-alpha-D-ribose 1-diphosphate => L-glutamate + Diphosphate + 5-Phospho-beta-D-ribosylamine  (cytosol)
   Genes: 997888.3.3749.peg or 997888.3.753.peg

6. phosphoribosylglycinamide synthetase, EC 6.3.4.13
   ATP + Glycine + 5-Phospho-beta-D-ribosylamine => ADP + N1-(5-Phospho-D-ribosyl)glycinamide + proton + hydrogenphosphate  (cytosol)
   Genes: 997888.3.2063.peg

7. phosphoribosylglycinamide formyltransferase, irreversible, EC 2.1.2.2
   10-Formyltetrahydrofolate + N1-(5-Phospho-D-ribosyl)glycinamide => N2-Formyl-N1-(5-phospho-D-ribosyl)glycinamide + proton + 5,6,7,8-Tetrahydrofolate  (cytosol)
   Genes: 997888.3.2171_3.peg or 997888.3.2550_4.peg

8. Phosphoribosylformylglycinamidine Synthase, EC 6.3.5.3
   ATP + N2-Formyl-N1-(5-phospho-D-ribosyl)glycinamide + L-glutamine + Water => ADP + 2-(Formamido)-N1-(5-phospho-D-ribosyl)acetamidine + L-glutamate + proton + hydrogenphosphate  (cytosol)
   Genes: 997888.3.833_5_6.peg or 997888.3.833_5_6.peg

9. phosphoribosylaminoimidazole synthase, EC 6.3.3.1
   ATP + 2-(Formamido)-N1-(5-phospho-D-ribosyl)acetamidine => ADP + 5-amino-1-(5-phospho-D-ribosyl)imidazole + 2 proton + hydrogenphosphate  (cytosol)
   Genes: 997888.3.1465_8.peg

10. Phosphoribosylaminoimidazole carboxylase, EC 4.1.1.21
   5-amino-1-(5-phospho-D-ribosyl)imidazole + ATP + Bicarbonate => 5-amino-1-(5-phospho-D-ribosyl)imidazole-4-carboxylate + ADP + proton + hydrogenphosphate  (cytosol)
   Genes: 997888.3.4132_22.peg

11. phosphoribosylaminoimidazolesuccinocarboxamide synthase, EC 6.3.2.6
   5-amino-1-(5-phospho-D-ribosyl)imidazole-4-carboxylate + L-aspartate + ATP => (S)-2-[5-Amino-1-(5-phospho-D-ribosyl)imidazole-4-carboxamido]succinate + ADP + proton + hydrogenphosphate  (cytosol)
   Genes: 997888.3.1459_10.peg

12. GAR transformylase-T, EC 2.1.2.-
   ATP + Formate + N1-(5-Phospho-D-ribosyl)glycinamide => ADP + N2-Formyl-N1-(5-phospho-D-ribosyl)glycinamide + proton + hydrogenphosphate  (cytosol)
   Genes: HMPREF1057_RS14025

Genes: HMPREF1057_RS06800, 997888.3.3213_12.peg, 997888.3.3886_12.peg, 997888.3.4132_22.peg, 997888.3.2171_3.peg, 997888.3.2550_4.peg, HMPREF1057_RS14025, 997888.3.3749.peg, 997888.3.753.peg, 997888.3.2063.peg, 997888.3.1465_8.peg, 997888.3.1459_10.peg, 997888.3.833_5_6.peg